Estrogen metabolism in Homo sapiens
Subsystem of blankName (QuantitativeBiology/ai-hackathon-humangem), a genome-scale metabolic model of Homo sapiens. It holds 66 reactions and 68 genes.

1. MAR02029, EC 1.14.14.1
   2 H+ + O2 + testosterone => 19-hydroxytestosterone + H2O  (cytosol)
   Genes: CYP3A43 or CYP2D6 or CYP3A5 or CYP2C18 or CYP2E1 or CYP2J2 or CYP19A1 or CYP1B1 or CYP2C9 or CYP2C8 or CYP1A1 or CYP1A2 or CYP4B1 or CYP2U1 or CYP3A4 or CYP3A7 or CYP2C19 or CYP2S1 or CYP4F11 or CYP4Z1 or CYP4F12 or CYP4X1 or CYP4F8 or CYP2B6 or CYP2F1 or CYP2A13 or CYP2A7 or CYP2A6

2. MAR02030, EC 1.14.14.1
   19-hydroxytestosterone + 2 H+ + O2 => 19-oxo-testosterone + 2 H2O  (cytosol)
   Genes: CYP3A43 or CYP2D6 or CYP3A5 or CYP2C18 or CYP2E1 or CYP2J2 or CYP19A1 or CYP1B1 or CYP2C9 or CYP2C8 or CYP1A1 or CYP1A2 or CYP4B1 or CYP2U1 or CYP3A4 or CYP3A7 or CYP2C19 or CYP2S1 or CYP4F11 or CYP4Z1 or CYP4F12 or CYP4X1 or CYP4F8 or CYP2B6 or CYP2F1 or CYP2A13 or CYP2A7 or CYP2A6

3. MAR02031, EC 1.14.14.1
   19-oxo-testosterone + NADPH + O2 => estradiol-17beta + formate + H2O + NADP+  (cytosol)
   Genes: CYP3A43 or CYP2D6 or CYP3A5 or CYP2C18 or CYP2E1 or CYP2J2 or CYP19A1 or CYP1B1 or CYP2C9 or CYP2C8 or CYP1A1 or CYP1A2 or CYP4B1 or CYP2U1 or CYP3A4 or CYP3A7 or CYP2C19 or CYP2S1 or CYP4F11 or CYP4Z1 or CYP4F12 or CYP4X1 or CYP4F8 or CYP2B6 or CYP2F1 or CYP2A13 or CYP2A7 or CYP2A6
   MetaNetX MNXR135211

4. MAR02042, EC 1.14.14.1
   estradiol-17beta + H+ + NADPH + O2 => 2-hydroxyestradiol-17beta + H2O + NADP+  (cytosol)
   Genes: CYP3A43 or CYP2D6 or CYP3A5 or CYP2C18 or CYP2E1 or CYP2J2 or CYP19A1 or CYP1B1 or CYP2C9 or CYP2C8 or CYP1A1 or CYP1A2 or CYP4B1 or CYP2U1 or CYP3A4 or CYP3A7 or CYP2C19 or CYP2S1 or CYP4F11 or CYP4Z1 or CYP4F12 or CYP4X1 or CYP4F8 or CYP2B6 or CYP2F1 or CYP2A13 or CYP2A7 or CYP2A6
   Evidence: PMID 9380738
   KEGG R03090; MetaNetX MNXR103767

5. MAR02044, EC 2.1.1.6
   2-hydroxy-3-methoxy-17beta-estradiol + H+ + SAH <=> 2-hydroxyestradiol-17beta + SAM  (cytosol)
   Genes: COMT or LRRC51
   Evidence: PMID 9380738, 11559542, 9380738, 11559542, 11559542, 9380738, 9380738, 11559542
   KEGG R04764; MetaNetX MNXR103524

6. MAR02045, EC 2.1.1.6
   2-hydroxyestradiol-17beta + SAM <=> 2-methoxyestradiol-17beta + H+ + SAH  (cytosol)
   Genes: COMT or LRRC51
   Evidence: PMID 11559542
   KEGG R04764; MetaNetX MNXR103664

7. MAR02099, EC 1.11.1.7, 1.11.1.8, 1.11.2.2
   17beta-estradiol-2,3-semiquinone + 2 H2O <=> 2-hydroxyestradiol-17beta + H+ + H2O2  (cytosol)
   Genes: MPO or TPO or PRDX6 or EPX or LPO

8. MAR02046, EC 1.14.13.67
   estradiol-17beta + H+ + NADPH + O2 => 4-hydroxy-17beta-estradiol + H2O + NADP+  (cytosol)
   Genes: CYP3A4
   Evidence: PMID 1449532, 9380738, 9380738, 1449532, 1449532, 9380738, 9380738, 1449532
   MetaNetX MNXR102261

9. MAR02048, EC 2.1.1.6
   4-hydroxy-17beta-estradiol + SAM <=> 4-methoxy-17beta-estradiol + H+ + SAH  (cytosol)
   Genes: COMT or LRRC51
   Evidence: PMID 9380738, 11559542, 11559542, 11559542, 11559542, 9380738, 9380738, 9380738
   MetaNetX MNXR103525

10. MAR02088, EC 1.11.1.7, 1.11.1.8, 1.11.2.2
   17beta-estradiol-3,4-semiquinone + 2 H2O <=> 4-hydroxy-17beta-estradiol + H2O2  (cytosol)
   Genes: MPO or TPO or PRDX6 or EPX or LPO

11. 19-hydroxyandrostenedione,NADPH---hemoprotein reductase:oxygen 19-oxidoreductase, EC 1.14.14.1
   4-androstene-3,17-dione + 2 H+ + O2 => 19-hydroxyandrostenedione + H2O  (cytosol)
   Genes: CYP3A43 or CYP2D6 or CYP3A5 or CYP2C18 or CYP2E1 or CYP2J2 or CYP19A1 or CYP1B1 or CYP2C9 or CYP2C8 or CYP1A1 or CYP1A2 or CYP4B1 or CYP2U1 or CYP3A4 or CYP3A7 or CYP2C19 or CYP2S1 or CYP4F11 or CYP4Z1 or CYP4F12 or CYP4X1 or CYP4F8 or CYP2B6 or CYP2F1 or CYP2A13 or CYP2A7 or CYP2A6
   Rhea 38203; KEGG R04759

12. MAR02033, EC 1.14.14.1
   19-hydroxyandrostenedione + 2 H+ + O2 => 19-oxoandrostenedione + 2 H2O  (cytosol)
   Genes: CYP3A43 or CYP2D6 or CYP3A5 or CYP2C18 or CYP2E1 or CYP2J2 or CYP19A1 or CYP1B1 or CYP2C9 or CYP2C8 or CYP1A1 or CYP1A2 or CYP4B1 or CYP2U1 or CYP3A4 or CYP3A7 or CYP2C19 or CYP2S1 or CYP4F11 or CYP4Z1 or CYP4F12 or CYP4X1 or CYP4F8 or CYP2B6 or CYP2F1 or CYP2A13 or CYP2A7 or CYP2A6

13. 19-oxoandrostenedione,NADPH---hemoprotein reductase:oxygen oxidoreductase (aromatizing, formate-forming), EC 1.14.14.1
   19-oxoandrostenedione + NADPH + O2 => estrone + formate + H2O + NADP+  (cytosol)
   Genes: CYP3A43 or CYP2D6 or CYP3A5 or CYP2C18 or CYP2E1 or CYP2J2 or CYP19A1 or CYP1B1 or CYP2C9 or CYP2C8 or CYP1A1 or CYP1A2 or CYP4B1 or CYP2U1 or CYP3A4 or CYP3A7 or CYP2C19 or CYP2S1 or CYP4F11 or CYP4Z1 or CYP4F12 or CYP4X1 or CYP4F8 or CYP2B6 or CYP2F1 or CYP2A13 or CYP2A7 or CYP2A6
   Rhea 38207; KEGG R02351; MetaNetX MNXR134312

14. Estradiol-17beta:NADP+ 17-oxidoreductase, EC 1.1.1.62
   estrone + H+ + NADPH => estradiol-17beta + NADP+  (cytosol)
   Genes: HSD17B6 or HSD17B2 or HSD17B1 or HSD17B7 or HSD17B12 or HSD17B11 or HSD17B8
   Evidence: PMID 19027824
   Rhea 24616; KEGG R02353; MetaNetX MNXR100715

15. 3'-Phosphoadenylylsulfate:estrone 3-sulfotransferase, EC 2.8.2.4
   estrone + PAPS => estrone 3-sulfate + H+ + PAP  (cytosol)
   Genes: SULT1E1 or SULT1A1 or SULT1A3
   Rhea 15973; KEGG R02350; MetaNetX MNXR107457

16. Estrone 3-sulfate sulfohydrolase, EC 3.1.6.1, 3.1.6.2
   estrone 3-sulfate + H2O => estrone + H+ + sulfate  (cytosol)
   Genes: ARSD or STS or ARSL
   Rhea 31056, 31055; KEGG R03980; MetaNetX MNXR108566

17. MAR02049, EC 1.14.13.67
   estrone + H+ + NADPH + O2 => 4-hydroxyestrone + H2O + NADP+  (cytosol)
   Genes: CYP3A4
   Evidence: PMID 9380738, 1449532, 9380738, 9380738, 9380738, 1449532, 1449532, 1449532
   MetaNetX MNXR103522

18. MAR02052, EC 2.1.1.6
   4-hydroxyestrone + SAM <=> 4-methoxyestrone + H+ + SAH  (cytosol)
   Genes: COMT or LRRC51
   Evidence: PMID 9380738, 11559542, 11559542, 11559542, 9380738, 11559542, 9380738, 9380738
   MetaNetX MNXR103526

19. MAR02076, EC 1.11.1.7, 1.11.1.8, 1.11.2.2
   4-hydroxyestrone + H+ + H2O2 <=> estrone-3,4-semiquinone + 2 H2O  (cytosol)
   Genes: MPO or TPO or PRDX6 or EPX or LPO

20. MAR02079
   estrone-3,4-semiquinone + O2 => estrone-3,4-quinone + H+ + O2-  (cytosol)
   Evidence: PMID 9380738, 9380738, 9380738
   MetaNetX MNXR103533

21. MAR02083, EC 2.5.1.18
   4-hydroxyestrone-2-S-glutathione <=> estrone-3,4-quinone + GSH  (cytosol)
   Genes: MGST1 or GSTO2 or GSTP1 or MGST2 or GSTZ1 or GSTT2B or GSTM1 or GSTM5 or GSTM3 or MGST3 or GSTO1 or HPGDS or GSTM4 or GSTA4 or GSTA3 or GSTA5 or GSTK1 or GSTM2 or GSTA1 or GSTA2
   Evidence: PMID 9380738, 12119004, 12119004, 12119004, 9380738, 12119004, 9380738, 9380738
   MetaNetX MNXR103550

22. MAR02068, EC 2.5.1.18
   2-hydroxyestrone-1-S-glutathione <=> estrone-2,3-quinone + GSH  (cytosol)
   Genes: MGST1 or GSTO2 or GSTP1 or MGST2 or GSTZ1 or GSTT2B or GSTM1 or GSTM5 or GSTM3 or MGST3 or GSTO1 or HPGDS or GSTM4 or GSTA4 or GSTA3 or GSTA5 or GSTK1 or GSTM2 or GSTA1 or GSTA2
   Evidence: PMID 9380738, 12119004, 12119004, 12119004, 12119004, 9380738, 9380738, 9380738
   MetaNetX MNXR103548

23. MAR02072, EC 2.5.1.18
   2-hydroxyestrone-4-S-glutathione <=> estrone-2,3-quinone + GSH  (cytosol)
   Genes: MGST1 or GSTO2 or GSTP1 or MGST2 or GSTZ1 or GSTT2B or GSTM1 or GSTM5 or GSTM3 or MGST3 or GSTO1 or HPGDS or GSTM4 or GSTA4 or GSTA3 or GSTA5 or GSTK1 or GSTM2 or GSTA1 or GSTA2
   Evidence: PMID 9380738
   MetaNetX MNXR103651

24. MAR02095, EC 2.5.1.18
   17beta-estradiol-3,4-quinone + GSH <=> 4-hydroxy-17beta-estradiol-2-S-glutathione  (cytosol)
   Genes: MGST1 or GSTO2 or GSTP1 or MGST2 or GSTZ1 or GSTT2B or GSTM1 or GSTM5 or GSTM3 or MGST3 or GSTO1 or HPGDS or GSTM4 or GSTA4 or GSTA3 or GSTA5 or GSTK1 or GSTM2 or GSTA1 or GSTA2
   Evidence: PMID 12119004, 9380738, 9380738, 12119004, 9380738, 12119004, 9380738, 12119004
   MetaNetX MNXR103549

25. MAR02106, EC 2.5.1.18
   17beta-estradiol-2,3-quinone + GSH <=> 2-hydroxy-17beta-estradiol-4-S-glutathione  (cytosol)
   Genes: MGST1 or GSTO2 or GSTP1 or MGST2 or GSTZ1 or GSTT2B or GSTM1 or GSTM5 or GSTM3 or MGST3 or GSTO1 or HPGDS or GSTM4 or GSTA4 or GSTA3 or GSTA5 or GSTK1 or GSTM2 or GSTA1 or GSTA2
   Evidence: PMID 9705753
   MetaNetX MNXR103529

26. MAR02110, EC 2.5.1.18
   17beta-estradiol-2,3-quinone + GSH <=> 2-hydroxy-17beta-estradiol-1-S-glutathione  (cytosol)
   Genes: MGST1 or GSTO2 or GSTP1 or MGST2 or GSTZ1 or GSTT2B or GSTM1 or GSTM5 or GSTM3 or MGST3 or GSTO1 or HPGDS or GSTM4 or GSTA4 or GSTA3 or GSTA5 or GSTK1 or GSTM2 or GSTA1 or GSTA2
   Evidence: PMID 9380738
   MetaNetX MNXR103650

27. MAR02053, EC 1.14.14.1
   estrone + H+ + NADPH + O2 => 16alpha-hydroxyestrone + H2O + NADP+  (cytosol)
   Genes: CYP3A43 or CYP2D6 or CYP3A5 or CYP2C18 or CYP2E1 or CYP2J2 or CYP19A1 or CYP1B1 or CYP2C9 or CYP2C8 or CYP1A1 or CYP1A2 or CYP4B1 or CYP2U1 or CYP3A4 or CYP3A7 or CYP2C19 or CYP2S1 or CYP4F11 or CYP4Z1 or CYP4F12 or CYP4X1 or CYP4F8 or CYP2B6 or CYP2F1 or CYP2A13 or CYP2A7 or CYP2A6
   Evidence: PMID 12038704, 10337002
   KEGG R02356; MetaNetX MNXR103638

28. MAR02055, EC 1.14.13.67
   estrone + H+ + NADPH + O2 => 2-hydroxyestrone + H2O + NADP+  (cytosol)
   Genes: CYP3A4
   Evidence: PMID 9380738, 1449532, 9380738, 1449532, 9380738, 1449532, 9380738, 1449532
   KEGG R02355; MetaNetX MNXR103523

29. S-adenosyl-L-methionine:2-Hydroxyestrone O-methyltransferase, EC 2.1.1.6
   2-hydroxyestrone + SAM <=> 2-methoxyestrone + H+ + SAH  (cytosol)
   Genes: COMT or LRRC51
   Evidence: PMID 11559542, 9380738, 11559542, 9380738, 9380738, 11559542, 11559542, 9380738
   KEGG R04762; MetaNetX MNXR103527

30. MAR02060, EC 2.1.1.6
   2-hydroxy-3-methoxyestrone + H+ + SAH <=> 2-hydroxyestrone + SAM  (cytosol)
   Genes: COMT or LRRC51
   Evidence: PMID 9380738, 9380738, 11559542, 11559542, 9380738, 9380738, 11559542, 11559542
   MetaNetX MNXR103528

31. MAR02061, EC 1.11.1.7, 1.11.1.8, 1.11.2.2
   2-hydroxyestrone + H+ + H2O2 <=> estrone-2,3-semiquinone + 2 H2O  (cytosol)
   Genes: MPO or TPO or PRDX6 or EPX or LPO

32. MAR02064
   estrone-2,3-semiquinone + O2 => estrone-2,3-quinone + H+ + O2-  (cytosol)
   Evidence: PMID 9380738, 9380738, 9380738
   MetaNetX MNXR103532

33. MAR02043, EC 1.14.14.1
   estradiol-17beta + H+ + NADPH + O2 => 2-hydroxyestradiol-17beta + H2O + NADP+  (endoplasmic reticulum)
   Genes: CYP3A43 or CYP2D6 or CYP3A5 or CYP2C18 or CYP2E1 or CYP2J2 or CYP19A1 or CYP1B1 or CYP2C9 or CYP2C8 or CYP1A1 or CYP1A2 or CYP4B1 or CYP2U1 or CYP3A4 or CYP3A7 or CYP2C19 or CYP2S1 or CYP4F11 or CYP4Z1 or CYP4F12 or CYP4X1 or CYP4F8 or CYP2B6 or CYP2F1 or CYP2A13 or CYP2A7 or CYP2A6
   Evidence: PMID 9380738
   KEGG R03090; MetaNetX MNXR103767

34. MAR02047, EC 1.14.13.67
   estradiol-17beta + H+ + NADPH + O2 => 4-hydroxy-17beta-estradiol + H2O + NADP+  (endoplasmic reticulum)
   Genes: CYP3A4
   Evidence: PMID 1449532, 9380738, 9380738, 1449532, 1449532, 9380738, 9380738, 1449532

35. MAR02050, EC 1.14.13.67
   estrone + H+ + NADPH + O2 => 4-hydroxyestrone + H2O + NADP+  (lysosome)
   Genes: CYP3A4
   Evidence: PMID 9380738, 1449532, 9380738, 9380738, 9380738, 1449532, 1449532, 1449532
   MetaNetX MNXR103522

36. MAR02077, EC 1.11.1.7, 1.11.1.8, 1.11.2.2
   4-hydroxyestrone + H+ + H2O2 <=> estrone-3,4-semiquinone + 2 H2O  (lysosome)
   Genes: MPO or TPO or PRDX6 or EPX or LPO

37. MAR02051, EC 1.14.13.67
   estrone + H+ + NADPH + O2 => 4-hydroxyestrone + H2O + NADP+  (endoplasmic reticulum)
   Genes: CYP3A4
   Evidence: PMID 9380738, 1449532, 9380738, 9380738, 9380738, 1449532, 1449532, 1449532
   MetaNetX MNXR103522

38. MAR02078, EC 1.11.1.7, 1.11.1.8, 1.11.2.2
   4-hydroxyestrone + H+ + H2O2 <=> estrone-3,4-semiquinone + 2 H2O  (endoplasmic reticulum)
   Genes: MPO or TPO or PRDX6 or EPX or LPO

39. MAR02054, EC 1.14.14.1
   estrone + H+ + NADPH + O2 => 16alpha-hydroxyestrone + H2O + NADP+  (endoplasmic reticulum)
   Genes: CYP3A43 or CYP2D6 or CYP3A5 or CYP2C18 or CYP2E1 or CYP2J2 or CYP19A1 or CYP1B1 or CYP2C9 or CYP2C8 or CYP1A1 or CYP1A2 or CYP4B1 or CYP2U1 or CYP3A4 or CYP3A7 or CYP2C19 or CYP2S1 or CYP4F11 or CYP4Z1 or CYP4F12 or CYP4X1 or CYP4F8 or CYP2B6 or CYP2F1 or CYP2A13 or CYP2A7 or CYP2A6
   Evidence: PMID 12038704, 10337002
   KEGG R02356; MetaNetX MNXR103638

40. MAR02056, EC 1.14.13.67
   estrone + H+ + NADPH + O2 => 2-hydroxyestrone + H2O + NADP+  (lysosome)
   Genes: CYP3A4
   Evidence: PMID 9380738, 1449532, 9380738, 1449532, 9380738, 1449532, 9380738, 1449532
   KEGG R02355; MetaNetX MNXR103523

41. MAR02062, EC 1.11.1.7, 1.11.1.8, 1.11.2.2
   2-hydroxyestrone + H+ + H2O2 <=> estrone-2,3-semiquinone + 2 H2O  (lysosome)
   Genes: MPO or TPO or PRDX6 or EPX or LPO

42. MAR02057, EC 1.14.13.67
   estrone + H+ + NADPH + O2 => 2-hydroxyestrone + H2O + NADP+  (endoplasmic reticulum)
   Genes: CYP3A4
   Evidence: PMID 9380738, 1449532, 9380738, 1449532, 9380738, 1449532, 9380738, 1449532
   KEGG R02355; MetaNetX MNXR103523

43. S-adenosyl-L-methionine:2-Hydroxyestrone O-methyltransferase, EC 2.1.1.6
   2-hydroxyestrone + SAM <=> 2-methoxyestrone + H+ + SAH  (endoplasmic reticulum)
   Genes: COMT or LRRC51
   Evidence: PMID 11559542, 9380738, 11559542, 9380738, 9380738, 11559542, 11559542, 9380738
   KEGG R04762; MetaNetX MNXR103527

44. MAR02063, EC 1.11.1.7, 1.11.1.8, 1.11.2.2
   2-hydroxyestrone + H+ + H2O2 <=> estrone-2,3-semiquinone + 2 H2O  (endoplasmic reticulum)
   Genes: MPO or TPO or PRDX6 or EPX or LPO

45. MAR02069, EC 2.5.1.18
   2-hydroxyestrone-1-S-glutathione <=> estrone-2,3-quinone + GSH  (mitochondria)
   Genes: MGST1 or GSTO2 or GSTP1 or MGST2 or GSTZ1 or GSTT2B or GSTM1 or GSTM5 or GSTM3 or MGST3 or GSTO1 or HPGDS or GSTM4 or GSTA4 or GSTA3 or GSTA5 or GSTK1 or GSTM2 or GSTA1 or GSTA2
   Evidence: PMID 9380738, 12119004, 12119004, 12119004, 12119004, 9380738, 9380738, 9380738
   MetaNetX MNXR103548

46. MAR02073, EC 2.5.1.18
   2-hydroxyestrone-4-S-glutathione <=> estrone-2,3-quinone + GSH  (mitochondria)
   Genes: MGST1 or GSTO2 or GSTP1 or MGST2 or GSTZ1 or GSTT2B or GSTM1 or GSTM5 or GSTM3 or MGST3 or GSTO1 or HPGDS or GSTM4 or GSTA4 or GSTA3 or GSTA5 or GSTK1 or GSTM2 or GSTA1 or GSTA2
   Evidence: PMID 9380738
   MetaNetX MNXR103651

47. MAR02084, EC 2.5.1.18
   4-hydroxyestrone-2-S-glutathione <=> estrone-3,4-quinone + GSH  (mitochondria)
   Genes: MGST1 or GSTO2 or GSTP1 or MGST2 or GSTZ1 or GSTT2B or GSTM1 or GSTM5 or GSTM3 or MGST3 or GSTO1 or HPGDS or GSTM4 or GSTA4 or GSTA3 or GSTA5 or GSTK1 or GSTM2 or GSTA1 or GSTA2
   Evidence: PMID 9380738, 12119004, 12119004, 12119004, 9380738, 12119004, 9380738, 9380738
   MetaNetX MNXR103550

48. MAR02096, EC 2.5.1.18
   17beta-estradiol-3,4-quinone + GSH <=> 4-hydroxy-17beta-estradiol-2-S-glutathione  (mitochondria)
   Genes: MGST1 or GSTO2 or GSTP1 or MGST2 or GSTZ1 or GSTT2B or GSTM1 or GSTM5 or GSTM3 or MGST3 or GSTO1 or HPGDS or GSTM4 or GSTA4 or GSTA3 or GSTA5 or GSTK1 or GSTM2 or GSTA1 or GSTA2
   Evidence: PMID 12119004, 9380738, 9380738, 12119004, 9380738, 12119004, 9380738, 12119004
   MetaNetX MNXR103549

49. MAR02107, EC 2.5.1.18
   17beta-estradiol-2,3-quinone + GSH <=> 2-hydroxy-17beta-estradiol-4-S-glutathione  (mitochondria)
   Genes: MGST1 or GSTO2 or GSTP1 or MGST2 or GSTZ1 or GSTT2B or GSTM1 or GSTM5 or GSTM3 or MGST3 or GSTO1 or HPGDS or GSTM4 or GSTA4 or GSTA3 or GSTA5 or GSTK1 or GSTM2 or GSTA1 or GSTA2
   Evidence: PMID 9705753
   MetaNetX MNXR103529

50. MAR02111, EC 2.5.1.18
   17beta-estradiol-2,3-quinone + GSH <=> 2-hydroxy-17beta-estradiol-1-S-glutathione  (mitochondria)
   Genes: MGST1 or GSTO2 or GSTP1 or MGST2 or GSTZ1 or GSTT2B or GSTM1 or GSTM5 or GSTM3 or MGST3 or GSTO1 or HPGDS or GSTM4 or GSTA4 or GSTA3 or GSTA5 or GSTK1 or GSTM2 or GSTA1 or GSTA2
   Evidence: PMID 9380738
   MetaNetX MNXR103650

51. MAR02070, EC 2.5.1.18
   2-hydroxyestrone-1-S-glutathione <=> estrone-2,3-quinone + GSH  (endoplasmic reticulum)
   Genes: MGST1 or GSTO2 or GSTP1 or MGST2 or GSTZ1 or GSTT2B or GSTM1 or GSTM5 or GSTM3 or MGST3 or GSTO1 or HPGDS or GSTM4 or GSTA4 or GSTA3 or GSTA5 or GSTK1 or GSTM2 or GSTA1 or GSTA2
   Evidence: PMID 9380738, 12119004, 12119004, 12119004, 12119004, 9380738, 9380738, 9380738
   MetaNetX MNXR103548

52. MAR02074, EC 2.5.1.18
   2-hydroxyestrone-4-S-glutathione <=> estrone-2,3-quinone + GSH  (endoplasmic reticulum)
   Genes: MGST1 or GSTO2 or GSTP1 or MGST2 or GSTZ1 or GSTT2B or GSTM1 or GSTM5 or GSTM3 or MGST3 or GSTO1 or HPGDS or GSTM4 or GSTA4 or GSTA3 or GSTA5 or GSTK1 or GSTM2 or GSTA1 or GSTA2
   Evidence: PMID 9380738
   MetaNetX MNXR103651

53. MAR02085, EC 2.5.1.18
   4-hydroxyestrone-2-S-glutathione <=> estrone-3,4-quinone + GSH  (endoplasmic reticulum)
   Genes: MGST1 or GSTO2 or GSTP1 or MGST2 or GSTZ1 or GSTT2B or GSTM1 or GSTM5 or GSTM3 or MGST3 or GSTO1 or HPGDS or GSTM4 or GSTA4 or GSTA3 or GSTA5 or GSTK1 or GSTM2 or GSTA1 or GSTA2
   Evidence: PMID 9380738, 12119004, 12119004, 12119004, 9380738, 12119004, 9380738, 9380738
   MetaNetX MNXR103550

54. MAR02097, EC 2.5.1.18
   17beta-estradiol-3,4-quinone + GSH <=> 4-hydroxy-17beta-estradiol-2-S-glutathione  (endoplasmic reticulum)
   Genes: MGST1 or GSTO2 or GSTP1 or MGST2 or GSTZ1 or GSTT2B or GSTM1 or GSTM5 or GSTM3 or MGST3 or GSTO1 or HPGDS or GSTM4 or GSTA4 or GSTA3 or GSTA5 or GSTK1 or GSTM2 or GSTA1 or GSTA2
   Evidence: PMID 12119004, 9380738, 9380738, 12119004, 9380738, 12119004, 9380738, 12119004
   MetaNetX MNXR103549

55. MAR02108, EC 2.5.1.18
   17beta-estradiol-2,3-quinone + GSH <=> 2-hydroxy-17beta-estradiol-4-S-glutathione  (endoplasmic reticulum)
   Genes: MGST1 or GSTO2 or GSTP1 or MGST2 or GSTZ1 or GSTT2B or GSTM1 or GSTM5 or GSTM3 or MGST3 or GSTO1 or HPGDS or GSTM4 or GSTA4 or GSTA3 or GSTA5 or GSTK1 or GSTM2 or GSTA1 or GSTA2
   Evidence: PMID 9705753
   MetaNetX MNXR103529

56. MAR02112, EC 2.5.1.18
   17beta-estradiol-2,3-quinone + GSH <=> 2-hydroxy-17beta-estradiol-1-S-glutathione  (endoplasmic reticulum)
   Genes: MGST1 or GSTO2 or GSTP1 or MGST2 or GSTZ1 or GSTT2B or GSTM1 or GSTM5 or GSTM3 or MGST3 or GSTO1 or HPGDS or GSTM4 or GSTA4 or GSTA3 or GSTA5 or GSTK1 or GSTM2 or GSTA1 or GSTA2
   Evidence: PMID 9380738
   MetaNetX MNXR103650

57. MAR02071, EC 2.5.1.18
   2-hydroxyestrone-1-S-glutathione <=> estrone-2,3-quinone + GSH  (peroxisome)
   Genes: MGST1 or GSTO2 or GSTP1 or MGST2 or GSTZ1 or GSTT2B or GSTM1 or GSTM5 or GSTM3 or MGST3 or GSTO1 or HPGDS or GSTM4 or GSTA4 or GSTA3 or GSTA5 or GSTK1 or GSTM2 or GSTA1 or GSTA2
   Evidence: PMID 9380738, 12119004, 12119004, 12119004, 12119004, 9380738, 9380738, 9380738
   MetaNetX MNXR103548

58. MAR02075, EC 2.5.1.18
   2-hydroxyestrone-4-S-glutathione <=> estrone-2,3-quinone + GSH  (peroxisome)
   Genes: MGST1 or GSTO2 or GSTP1 or MGST2 or GSTZ1 or GSTT2B or GSTM1 or GSTM5 or GSTM3 or MGST3 or GSTO1 or HPGDS or GSTM4 or GSTA4 or GSTA3 or GSTA5 or GSTK1 or GSTM2 or GSTA1 or GSTA2
   Evidence: PMID 9380738
   MetaNetX MNXR103651

59. MAR02086, EC 2.5.1.18
   4-hydroxyestrone-2-S-glutathione <=> estrone-3,4-quinone + GSH  (peroxisome)
   Genes: MGST1 or GSTO2 or GSTP1 or MGST2 or GSTZ1 or GSTT2B or GSTM1 or GSTM5 or GSTM3 or MGST3 or GSTO1 or HPGDS or GSTM4 or GSTA4 or GSTA3 or GSTA5 or GSTK1 or GSTM2 or GSTA1 or GSTA2
   Evidence: PMID 9380738, 12119004, 12119004, 12119004, 9380738, 12119004, 9380738, 9380738
   MetaNetX MNXR103550

60. MAR02098, EC 2.5.1.18
   17beta-estradiol-3,4-quinone + GSH <=> 4-hydroxy-17beta-estradiol-2-S-glutathione  (peroxisome)
   Genes: MGST1 or GSTO2 or GSTP1 or MGST2 or GSTZ1 or GSTT2B or GSTM1 or GSTM5 or GSTM3 or MGST3 or GSTO1 or HPGDS or GSTM4 or GSTA4 or GSTA3 or GSTA5 or GSTK1 or GSTM2 or GSTA1 or GSTA2
   Evidence: PMID 12119004, 9380738, 9380738, 12119004, 9380738, 12119004, 9380738, 12119004
   MetaNetX MNXR103549

61. MAR02109, EC 2.5.1.18
   17beta-estradiol-2,3-quinone + GSH <=> 2-hydroxy-17beta-estradiol-4-S-glutathione  (peroxisome)
   Genes: MGST1 or GSTO2 or GSTP1 or MGST2 or GSTZ1 or GSTT2B or GSTM1 or GSTM5 or GSTM3 or MGST3 or GSTO1 or HPGDS or GSTM4 or GSTA4 or GSTA3 or GSTA5 or GSTK1 or GSTM2 or GSTA1 or GSTA2
   Evidence: PMID 9705753
   MetaNetX MNXR103529

62. MAR02113, EC 2.5.1.18
   17beta-estradiol-2,3-quinone + GSH <=> 2-hydroxy-17beta-estradiol-1-S-glutathione  (peroxisome)
   Genes: MGST1 or GSTO2 or GSTP1 or MGST2 or GSTZ1 or GSTT2B or GSTM1 or GSTM5 or GSTM3 or MGST3 or GSTO1 or HPGDS or GSTM4 or GSTA4 or GSTA3 or GSTA5 or GSTK1 or GSTM2 or GSTA1 or GSTA2
   Evidence: PMID 9380738
   MetaNetX MNXR103650

63. MAR02089, EC 1.11.1.7, 1.11.1.8, 1.11.2.2
   17beta-estradiol-3,4-semiquinone + 2 H2O <=> 4-hydroxy-17beta-estradiol + H2O2  (lysosome)
   Genes: MPO or TPO or PRDX6 or EPX or LPO

64. MAR02091
   17beta-estradiol-3,4-semiquinone + O2 => 17beta-estradiol-3,4-quinone + O2-  (cytosol)
   Evidence: PMID 9380738, 9380738, 9380738
   MetaNetX MNXR103535

65. MAR02100, EC 1.11.1.7, 1.11.1.8, 1.11.2.2
   17beta-estradiol-2,3-semiquinone + 2 H2O <=> 2-hydroxyestradiol-17beta + H+ + H2O2  (lysosome)
   Genes: MPO or TPO or PRDX6 or EPX or LPO

66. MAR02102
   17beta-estradiol-2,3-semiquinone + O2 => 17beta-estradiol-2,3-quinone + H+ + O2-  (cytosol)
   Evidence: PMID 9380738, 9380738, 9380738
   MetaNetX MNXR103534

Genes: CYP3A43, CYP2D6, CYP3A5, CYP2C18, CYP2E1, CYP2J2, CYP19A1, CYP1B1, CYP2C9, CYP2C8, CYP1A1, CYP1A2, CYP4B1, CYP2U1, CYP3A4, CYP3A7, CYP2C19, CYP2S1, CYP4F11, CYP4Z1, CYP4F12, CYP4X1, CYP4F8, CYP2B6, CYP2F1, CYP2A13, CYP2A7, CYP2A6, HSD17B6, HSD17B2, HSD17B1, HSD17B7, HSD17B12, HSD17B11, HSD17B8, SULT1E1, SULT1A1, SULT1A3, ARSD, STS, ARSL, COMT, LRRC51, MPO, TPO, PRDX6, EPX, LPO, MGST1, GSTO2, GSTP1, MGST2, GSTZ1, GSTT2B, GSTM1, GSTM5, GSTM3, MGST3, GSTO1, HPGDS, GSTM4, GSTA4, GSTA3, GSTA5, GSTK1, GSTM2, GSTA1, GSTA2